Polyketide sugar unit biosynthesis - Stutzerimonas stutzeri ATCC 17588 = LMG 11199
KEGG pathway psz00523
Organism: Stutzerimonas stutzeri ATCC 17588 = LMG 11199 (Prokaryotes > Bacteria > other Gammaproteobacteria > Stutzerimonas)
Projected from a reference pathway through KEGG orthologs, so not all of it need apply to this organism.
Class: Metabolism > Metabolism of terpenoids and polyketides

dTDP-L-Rha biosynthesis, Glc-1P => dTDP-L-Rha (module M00793, complete in this genome):
Step 1: D-Glucose 1-phosphate => dTDP-glucose. dTTP + D-Glucose 1-phosphate <=> Diphosphate + dTDP-glucose (R02328, EC 2.7.7.24). Catalysed by glucose-1-phosphate thymidylyltransferase: PSTAB_0092.
Step 2: dTDP-glucose => dTDP-4-oxo-6-deoxy-D-glucose. dTDP-glucose <=> dTDP-4-oxo-6-deoxy-D-glucose + H2O (R06513, EC 4.2.1.46). Catalysed by dTDP-glucose 4,6-dehydratase: rfbB (PSTAB_0093).
Step 3: dTDP-4-oxo-6-deoxy-D-glucose <=> dTDP-4-dehydro-beta-L-rhamnose (R06514, EC 5.1.3.13). Catalysed by dTDP-4-dehydrorhamnose 3,5-epimerase: PSTAB_0091.
Step 4: dTDP-4-dehydro-beta-L-rhamnose => dTDP-L-rhamnose. dTDP-L-rhamnose + NADP+ <=> dTDP-4-dehydro-beta-L-rhamnose + NADPH + H+ (R02777, EC 1.1.1.133). Catalysed by dTDP-4-dehydrorhamnose reductase: PSTAB_0090, PSTAB_3333, PSTAB_2921, PSTAB_0701.

Modules complete in this genome:
  dTDP-L-Rha biosynthesis, Glc-1P => dTDP-L-Rha (M00793)
